One subsystem of AU2 (SystemsBioinformatics/pub-data), a genome-scale metabolic model of Lactiplantibacillus plantarum WCFS1: 26 reactions and 41 genes.

- D-Glycerate 2-phosphate ⇌ H2O + Phosphoenolpyruvate in the cytosol. Enolase (EC 4.2.1.11), encoded by lp_0792.
- Phosphoenolpyruvate + H+ + ADP C10H12N5O10P2 → Pyruvate + ATP C10H12N5O13P3 in the cytosol. Pyruvate kinase (EC 2.7.1.40), encoded by lp_1897.
- NAD+ + Pyruvate + CoA → Acetyl-CoA + CO2 + NADH in the cytosol. Pyruvate dehydrogenase (EC 1.2.1, 1.2.1.51, 1.2.4.1), encoded by lp_2151 and lp_2152 and lp_2153 and lp_2154.
- L-Serine + Acetyl-CoA ⇌ O-Acetyl-L-serine + CoA in the cytosol. Serine O-acetyltransferase (EC 2.3.1.30), encoded by lp_0254.
- Hydrogen sulfide + O-Acetyl-L-serine → H+ + L-Cysteine + Acetate in the cytosol. Cysteine synthase (EC 2.5.1.47, 2.5.1.65), encoded by lp_0256.
- ATP C10H12N5O13P3 + Acetate ⇌ Acetyl phosphate + ADP C10H12N5O10P2 in the cytosol. Acetate kinase (EC 2.7.2.1, 2.7.2.15), encoded by (lp_0210) or (lp_2242) or (lp_0310).
- Acetyl-CoA + Phosphate ⇌ CoA + Acetyl phosphate in the cytosol. Phosphotransacetylase (EC 2.3.1.8), encoded by lp_0807.
- Acetyl-CoA + ATP C10H12N5O13P3 + Bicarbonate → Phosphate + H+ + ADP C10H12N5O10P2 + Malonyl CoA C24H33N7O19P3S in the cytosol. Acetyl-CoA carboxylase (EC 6.4.1.2), encoded by lp_1678 and lp_0337 and lp_1679 and lp_1676 and lp_1680.
- Pyruvate + ATP C10H12N5O13P3 + Bicarbonate → Phosphate + ADP C10H12N5O10P2 + H+ + Oxaloacetate in the cytosol. Pyruvate carboxylase (EC 6.4.1.1), encoded by lp_2136.
- 2-Oxoglutarate + L-Aspartate ⇌ Oxaloacetate + L-Glutamate in the cytosol. Aspartate transaminase (EC 2.6.1.1), encoded by lp_1739.
- L-Glutamate + 3-Phosphohydroxypyruvate → 2-Oxoglutarate + O-Phospho-L-serine in the cytosol. Phosphoserine transaminase (EC 2.6.1.52), encoded by lp_0204.
- 6-phospho-D-glucono-1,5-lactone + H2O → 6-Phospho-D-gluconate + H+ in the cytosol. 6-phosphogluconolactonase (EC 3.1.1.31), encoded by lp_2219.
- NADP+ + 6-Phospho-D-gluconate → NADPH + CO2 + D-Ribulose 5-phosphate in the cytosol. Phosphogluconate dehydrogenase (EC 1.1.1.351, 1.1.1.44), encoded by (lp_1251) or (lp_1541).
- D-Ribulose 5-phosphate ⇌ D-Xylulose 5-phosphate in the cytosol. Ribulose 5-phosphate 3-epimerase (EC 5.1.3.1), encoded by lp_1621.
- D-Erythrose 4-phosphate + D-Xylulose 5-phosphate ⇌ Glyceraldehyde 3-phosphate + D-Fructose 6-phosphate in the cytosol. Transketolase (EC 2.2.1.1), encoded by (lp_3538) or (lp_1083).
- D-Fructose 6-phosphate + ATP C10H12N5O13P3 → ADP C10H12N5O10P2 + D-Fructose 1,6-bisphosphate + H+ in the cytosol. Phosphofructokinase (EC 2.7.1.11), encoded by lp_1898.
- D-Fructose 1,6-bisphosphate ⇌ Glyceraldehyde 3-phosphate + Dihydroxyacetone phosphate in the cytosol. Fructose-bisphosphate aldolase (EC 4.1.2.13), encoded by lp_0330.
- Dihydroxyacetone phosphate ⇌ Glyceraldehyde 3-phosphate in the cytosol. Triose-phosphate isomerase (EC 5.3.1.1), encoded by lp_0791.
- Glyceraldehyde 3-phosphate + Phosphate + NAD+ ⇌ H+ + 3-Phospho-D-glyceroyl phosphate + NADH in the cytosol. Glyceraldehyde-3-phosphate dehydrogenase (EC 1.2.1.12, 1.2.1.59), encoded by lp_0789.
- 3-Phospho-D-glycerate + ATP C10H12N5O13P3 ⇌ ADP C10H12N5O10P2 + 3-Phospho-D-glyceroyl phosphate in the cytosol. Phosphoglycerate kinase (EC 2.7.2.3), encoded by lp_0790.
- D-Glycerate 2-phosphate ⇌ 3-Phospho-D-glycerate in the cytosol. Phosphoglycerate mutase (EC 5.4.2.1, 5.4.2.11, 5.4.2.12), encoded by (lp_2170) or (lp_3170) or (lp_2868) or (lp_0901) or (lp_0900).
- NAD+ + 3-Phospho-D-glycerate → 3-Phosphohydroxypyruvate + NADH + H+ in the cytosol. Phosphoglycerate dehydrogenase (EC 1.1.1.95), encoded by (lp_2790) or (lp_0203).
- Formate + 5,6,7,8-Tetrahydrofolate + ATP C10H12N5O13P3 → 10-Formyltetrahydrofolate + ADP C10H12N5O10P2 + Phosphate in the cytosol. Formate-tetrahydrofolate ligase (EC 6.3.4.3), encoded by lp_1779.
- H2O + 5,10-Methenyltetrahydrofolate ⇌ 10-Formyltetrahydrofolate + H+ in the cytosol. Methenyltetrahydrofolate cyclohydrolase (EC 1.5.1.15, 3.5.4.9), encoded by lp_1599.
- 5,6,7,8-Tetrahydrofolate + L-Serine ⇌ H2O + Glycine + 5,10-Methylenetetrahydrofolate in the cytosol. Glycine hydroxymethyltransferase, reversible (EC 2.1.2.1), encoded by lp_2375.
- 5,10-Methylenetetrahydrofolate + NADP+ ⇌ NADPH + 5,10-Methenyltetrahydrofolate in the cytosol. Methylenetetrahydrofolate dehydrogenase (NADP) (EC 1.5.1.5), encoded by lp_1599.

Subsystem: map01200